One subsystem of Lactobacillus plantarum strain PS128 (Tjmoutinho/Lactobacillus), a genome-scale metabolic model of Lactiplantibacillus plantarum: 8 reactions and 10 genes.
The model file names no subsystems; reactions are grouped by the subsystem or pathway that their identifiers have in BiGG, VMH, KEGG or MetaCyc, so a group may be only a fragment of its pathway.

reaction | equation | compartment | EC | gene rule | PMID
dTTP:alpha-D-glucose-1-phosphate thymidylyltransferase | Glucose-1-phosphate + TTP <=> PPi + dTDPglucose | cytosol | 2.7.7.24 | 1590_._148_._peg_._1013 or 1590_._148_._peg_._997 | -
dTDPglucose 4,6-hydro-lyase | dTDPglucose => H2O + dTDP-4-oxo-6-deoxy-D-glucose | cytosol | 4.2.1.46 | 1590_._148_._peg_._1011 | -
dTDP-4-dehydro-6-deoxy-D-glucose 3,5-epimerase | dTDP-4-oxo-6-deoxy-D-glucose <=> dTDP-4-oxo-L-rhamnose | cytosol | 5.1.3.13 | 1590_._148_._peg_._1012 | -
dTDP-6-deoxy-L-mannose:NADP+ 4-oxidoreductase | NADP + dTDP-rhamnose <=> NADPH + H+ + dTDP-4-oxo-L-rhamnose | cytosol | 1.1.1.133 | 1590_._148_._peg_._1010 or 1590_._148_._peg_._1010 | -
1D-myo-Inositol 3-phosphate phosphohydrolase | H2O + Inositol 3-phosphate => Phosphate + L-Inositol | cytosol | 3.1.3.25 | 1590_._148_._peg_._212 | -
myo-Inositol:NAD+ 2-oxidoreductase | NAD + L-Inositol <=> NADH + H+ + 2-Inosose | cytosol | 1.1.1.18 | 1590_._148_._peg_._2098 | -
ATP:streptomycin 6-phosphotransferase | ATP + Streptomycin <=> ADP + Streptomycin 6-phosphate | cytosol | 2.7.1.72 | 1590_._148_._peg_._1170 or 1590_._148_._peg_._903 | -
ATP:D-glucose 6-phosphotransferase | ATP + D-Glucose <=> ADP + H+ + D-glucose-6-phosphate | cytosol | 2.7.1.1, 2.7.1.2 | 1590_._148_._peg_._696 | -

Subsystem: Streptomycin biosynthesis